One subsystem of 1950516.0 (lanl/friendlyNets), a genome-scale metabolic model of Bacteroidales bacterium UBA3764: 8 reactions and 9 genes.
The model file names no subsystems; reactions are grouped by the subsystem or pathway that their identifiers have in BiGG, VMH, KEGG or MetaCyc, so a group may be only a fragment of its pathway.

1. (S)-malate:NAD+ oxidoreductase, EC 1.1.1.299, 1.1.1.37
   L-Malate + NAD <-> NADH + Oxaloacetate + H+  (cytosol)
   Genes: MDA3822586.1

2. acetyl-CoA:oxaloacetate C-acetyltransferase (thioester-hydrolysing), EC 2.3.3.1, 2.3.3.16, 2.3.3.3
   H2O + Acetyl-CoA + Oxaloacetate -> CoA + H+ + Citrate  (cytosol)
   Genes: MDA3821017.1 or MDA3821109.1

3. citrate hydro-lyase (cis-aconitate-forming), EC 4.2.1.3, 4.2.1.4
   Citrate <-> H2O + cis-Aconitate  (cytosol)
   Genes: MDA3821240.1 or MDA3823252.1

4. isocitrate hydro-lyase (cis-aconitate-forming), EC 4.2.1.3
   Isocitrate <-> cis-Aconitate + H2O  (cytosol)
   Genes: MDA3821240.1 or MDA3823252.1

5. Succinate:CoA ligase (ADP-forming), EC 6.2.1.5
   ATP + CoA + Succinate -> Succinyl-CoA + ADP + Phosphate  (cytosol)
   Genes: MDA3823080.1

6. 2-oxoglutarate:ferredoxin oxidoreductase (decarboxylating), EC 1.2.7.3
   CoA + 2-Oxoglutarate + 2 Oxidizedferredoxin -> CO2 + H+ + Succinyl-CoA + 2 Reducedferredoxin  (cytosol)
   Genes: MDA3823816.1 or MDA3823817.1 or MDA3823816.1

7. 3-Carboxy-1-hydroxypropyl-ThPP:lipoamde, EC 1.2.4.2
   3-Carboxy-1-hydroxypropyl-ThPP + Lipoamide <-> S-Succinyldihydrolipoamide + TPP  (cytosol)
   Genes: MDA3821465.1

8. 2-Oxoglutarate:Thiamin diphosphate 2-oxidoreductase(decarboxylating, EC 1.2.4.2
   2-Oxoglutarate + TPP + H+ -> CO2 + 3-Carboxy-1-hydroxypropyl-ThPP  (cytosol)
   Genes: MDA3821465.1

Genes: MDA3821465.1, MDA3822586.1, MDA3823080.1, MDA3821240.1, MDA3823252.1, MDA3821017.1, MDA3821109.1, MDA3823816.1, MDA3823817.1

Subsystem: Citrate cycle (TCA cycle)